1249655.3 (emmamglass/PATHGENN): Metabolism of xenobiotics by cytochrome P450
Organism: Ehrlichia chaffeensis str. Saint Vincent
20 reactions and 2 genes.
The model file names no subsystems; reactions are grouped by the subsystem or pathway that their identifiers have in BiGG, VMH, KEGG or MetaCyc, so a group may be only a fragment of its pathway.
Identifiers like ech:ECH_0847 are KEGG genes, often of other species, which seem to stand in for this genome's matching genes.

reaction | equation | compartment | EC | gene rule | PMID
rxn16246_c: glutathione-S-transferase | GSH + 2,3-Epoxyaflatoxin B1 <=> Aflatoxin B1exo-8,9-epoxide-GSH | cytosol | 2.5.1.18 | ech:ECH_0847 | -
rxn04895_c: 1,1-Dichloroethylene-Epoxide:Glutathione S-(Chloroepoxyethyl)Transferase [2-(S-Glutathionyl)Acetyl-Chloride-Forming] | 2,2-Dichlorooxirane + GSH <=> 2-(S-Glutathionyl)acetyl chloride + Cl- + H+ | cytosol | 2.5.1.18 | ech:ECH_0847 | -
rxn04903_c: Trichloroethene:Glutathione S-(1,2-Dichlorovinyl)Transferase | TCE + GSH <=> DCVG + H+ + Cl- | cytosol | 2.5.1.18 | ech:ECH_0847 | -
rxn07181_c: 2-(S-Glutathionyl)Acetyl-Chloride:Glutathione 2-(S-Glutathionyl)Acetyltransferase | GSH + 2-(S-Glutathionyl)acetyl chloride <=> 2-(S-Glutathionyl)acetyl glutathione + H+ + Cl- | cytosol | 2.5.1.18 | ech:ECH_0847 | -
rxn04896_c: Chloroacetyl-Chloride:Glutathione S-Chloroacetyltransferase | Chloroacetyl chloride + GSH <=> S-(2-Chloroacetyl)glutathione + H+ + Cl- | cytosol | 2.5.1.18 | ech:ECH_0847 | -
rxn04832_c: 1-Nitro-5-Hydroxy-6-Glutathionyl-5,6-Dihydronaphthalene Glutathione-Lyase (Epoxide-Forming) | 1-Nitronaphthalene-5,6-oxide + GSH <=> 1-Nitro-5-hydroxy-6-glutathionyl-5,6-dihydronaphthalene | cytosol | 2.5.1.18 | ech:ECH_0847 | -
rxn04830_c: 1-Nitro-7-Hydroxy-8-Glutathionyl-7,8-Dihydronaphthalene Glutathione-Lyase (Epoxide-Forming) | 1-Nitronaphthalene-7,8-oxide + GSH <=> 1-Nitro-7-hydroxy-8-glutathionyl-7,8-dihydronaphthalene | cytosol | 2.5.1.18 | ech:ECH_0847 | -
rxn04873_c: 2,3-Dihydro-2-S-Glutathionyl-3-Hydroxy Bromobenzene Glutathione-Lyase (Epoxide-Forming) | Bromobenzene-2,3-oxide + GSH <=> 2,3-Dihydro-2-S-glutathionyl-3-hydroxy bromobenzene | cytosol | 2.5.1.18 | ech:ECH_0847 | -
rxn15652_c: 7,8-dihydro-7-hydroxy-8-S-glutathionyl-benzo[a]pyrene hydrolase | Benzo[a]pyrene-cis-7,8-dihydrodiol + GSH <=> 7,8-Dihydro-7-hydroxy-8-S-glutathionyl-benzo[a]pyrene + H2O | cytosol | 2.5.1.18 | ech:ECH_0847 | -
rxn04811_c: (1S)-Hydroxy-(2S)-Glutathionyl-1,2-Dihydronaphthalene Glutathione-Lyase (Epoxide-Forming) | (1S,2R)-Naphthalene epoxide + GSH <=> (1S)-Hydroxy-(2S)-glutathionyl-1,2-dihydronaphthalene | cytosol | 2.5.1.18 | ech:ECH_0847 | -
rxn04894_c: S-(2,2-Dichloro-1-Hydroxy)Ethyl-Glutathione 2,2-Dichloroacetaldehyde-Lyase (Glutathione-Forming) | 2,2-Dichloroacetaldehyde + GSH <=> S-(2,2-Dichloro-1-hydroxy)ethyl glutathione | cytosol | 2.5.1.18 | ech:ECH_0847 | -
rxn04886_c: 4,5-Dihydro-4-Hydroxy-5-S-Glutathionyl-Benzo[A]Pyrene Glutathione-Lyase (Epoxide-Forming) | Benzo[a]pyrene-4,5-oxide + GSH <=> 4,5-Dihydro-4-hydroxy-5-S-glutathionyl-benzo[a]pyrene | cytosol | 2.5.1.18 | ech:ECH_0847 | -
rxn31883_c: 2-Bromoacetaldehyde:Glutathione S-(Formylmethyl)Transferase | 2-Bromoacetaldehyde + GSH <=> HBr + S-(Formylmethyl)glutathione + H+ | cytosol | 2.5.1.18 | ech:ECH_0847 | -
rxn32152_c: 1,2-Dibromoethane:Glutathione Ethylenetransferase | 1,2-Dibromoethane + GSH <=> Glutathione episulfonium ion + H+ + 2 HBr | cytosol | 2.5.1.18 | ech:ECH_0847 | -
rxn04810_c: (1R)-Glutathionyl-(2R)-Hydroxy-1,2-Dihydronaphthalene Glutathione-Lyase (Epoxide-Forming) | GSH + (1S,2R)-Naphthalene epoxide <=> (1R)-Glutathionyl-(2R)-hydroxy-1,2-dihydronaphthalene | cytosol | 2.5.1.18 | ech:ECH_0847 | -
rxn04872_c: 3,4-Dihydro-3-Hydroxy-4-S-Glutathionyl Bromobenzene Glutathione-Lyase (Epoxide-Forming) | Bromobenzene-3,4-oxide + GSH <=> 3,4-Dihydro-3-hydroxy-4-S-glutathionyl bromobenzene | cytosol | 2.5.1.18 | ech:ECH_0847 | -
rxn04833_c: 1-Nitro-5-Glutathionyl-6-Hydroxy-5,6-Dihydronaphthalene Glutathione-Lyase (Epoxide-Forming) | GSH + 1-Nitronaphthalene-5,6-oxide <=> 1-Nitro-5-glutathionyl-6-hydroxy-5,6-dihydronaphthalene | cytosol | 2.5.1.18 | ech:ECH_0847 | -
rxn04809_c: (1R)-Hydroxy-(2R)-Glutathionyl-1,2-Dihydronaphthalene Glutathione-Lyase (Epoxide-Forming) | (1R,2S)-Naphthalene epoxide + GSH <=> (1R)-Hydroxy-(2R)-glutathionyl-1,2-dihydronaphthalene | cytosol | 2.5.1.18 | ech:ECH_0847 | -
rxn04831_c: 1-Nitro-7-Glutathionyl-8-Hydroxy-7,8-Dihydronaphthalene Glutathione-Lyase (Epoxide-Forming) | GSH + 1-Nitronaphthalene-7,8-oxide <=> 1-Nitro-7-glutathionyl-8-hydroxy-7,8-dihydronaphthalene | cytosol | 2.5.1.18 | ech:ECH_0847 | -
rxn32682_c: Trichloroethanol:NAD+ oxidoreductase | Chloral hydrate + NADH + H+ <=> Trichloroethanol + H2O + NAD | cytosol | 1.1.1.1 | myt:MYE_00095 | -